filtered-Reactions.tbl (DriesClose/Validation-PaRMMoSaHN): putrescine degradation III
Organism: an organism or community that the file does not name
42 reactions and 6 genes.

1. 2,5-dioxopentanoate:NADP+ 5-oxidoreductase, EC 1.2.1.3, 1.1.1.70
   H2O + NADP + 2,5-Dioxopentanoate <-> 2 H+ + 2-Oxoglutarate + NADPH  (cytosol)
   Genes: KMAKEL_18435 or KMAKEL_18440
   KEGG R00264; MetaNetX MNXR106443

2. Acetaldehyde:NAD+ oxidoreductase, EC 1.2.1.3, 1.1.1.70
   H2O + NAD + Acetaldehyde -> 2 H+ + NADH + Acetate  (cytosol)
   Genes: KMAKEL_18435 or KMAKEL_18440
   KEGG R00710; MetaNetX MNXR95749

3. 3-aminopropanal:NAD+ oxidoreductase, EC 1.2.1.3, 1.1.1.70
   2 H+ + NADH + beta-Alanine <-> H2O + NAD + 3-Aminopropanal  (cytosol)
   Genes: KMAKEL_18435 or KMAKEL_18440
   KEGG R00904; MetaNetX MNXR95748

4. D-Glyceraldehyde:NAD+ oxidoreductase, EC 1.2.1.3, 1.1.1.70
   H2O + NAD + D-Glyceraldehyde -> 2 H+ + NADH + Glycerate  (cytosol)
   Genes: KMAKEL_18435 or KMAKEL_18440
   KEGG R01752; MetaNetX MNXR100310

5. 4-Aminobutyraldehyde:NAD+ oxidoreductase, EC 1.2.1.3, 1.1.1.70
   H2O + NADP + 4-Aminobutanal -> 2 H+ + NADPH + GABA  (cytosol)
   Genes: KMAKEL_18435 or KMAKEL_18440
   KEGG R01986; MetaNetX MNXR94991

6. Tryptamine:oxygen oxidoreductase(deaminating)(flavin-containing), EC 1.4.3.4, 1.4.3.9
   H2O + O2 + Tryptamine -> H2O2 + NH3 + Indoleacetaldehyde  (cytosol)
   Genes: KMAKEL_01480 or KMAKEL_12490 or KMAKEL_17950 or KMAKEL_21460
   KEGG R02173; MetaNetX MNXR104952

7. Indole-3-acetaldehyde:NAD+ oxidoreductase, EC 1.2.1.3, 1.1.1.70
   H2O + NAD + Indoleacetaldehyde <-> 2 H+ + NADH + Indoleacetate  (cytosol)
   Genes: KMAKEL_18435 or KMAKEL_18440
   KEGG R02678; MetaNetX MNXR95744

8. Tyramine:oxygen oxidoreductase(deaminating)(flavin-containing), EC 1.4.3.4, 1.4.3.9
   H2O + O2 + Tyramine -> H2O2 + NH3 + 4-Hydroxyphenylacetaldehyde  (cytosol)
   Genes: KMAKEL_01480 or KMAKEL_12490 or KMAKEL_17950 or KMAKEL_21460
   KEGG R02382; MetaNetX MNXR104996

9. Aminoacetone:oxygen oxidoreductase(deaminating)(flavin-containing), EC 1.4.3.4, 1.4.3.9
   H2O + O2 + Aminoacetone -> H2O2 + NH3 + 2-Oxopropanal  (cytosol)
   Genes: KMAKEL_01480 or KMAKEL_12490 or KMAKEL_17950 or KMAKEL_21460
   KEGG R02529; MetaNetX MNXR95149

10. ALDEHYDE DEHYDROGENASE, EC 1.2.1.3, 1.1.1.70
   H2O + NAD + 2-Oxopropanal -> Pyruvate + 2 H+ + NADH  (cytosol)
   Genes: KMAKEL_18435 or KMAKEL_18440

11. 4-[(1R)-2-Amino-1-hydroxyethyl]-1,2-benzenediol:oxygen oxidoreductase(deaminating)(flavin-containing), EC 1.4.3.4, 1.4.3.9
   H2O + O2 + Arterenol -> H2O2 + NH3 + 3,4-Dihydroxymandelaldehyde  (cytosol)
   Genes: KMAKEL_01480 or KMAKEL_12490 or KMAKEL_17950 or KMAKEL_21460
   KEGG R02532; MetaNetX MNXR94988

12. 3,4-Dihydroxymandelaldehyde:NAD+ oxidoreductase, EC 1.2.1.3, 1.1.1.70
   H2O + NAD + 3,4-Dihydroxymandelaldehyde <-> 2 H+ + NADH + Dihydroxymandelic acid  (cytosol)
   Genes: KMAKEL_18435 or KMAKEL_18440
   KEGG R04882; MetaNetX MNXR109188

13. 4-aminobutanal:NAD+ 1-oxidoreductase, EC 1.2.1.3, 1.1.1.70
   H2O + NAD + 4-Aminobutanal -> 2 H+ + NADH + GABA  (cytosol)
   Genes: KMAKEL_18435 or KMAKEL_18440
   KEGG R02549; MetaNetX MNXR95191

14. Phenethylamine:oxygen oxidoreductase (deaminating), EC 1.4.3.4, 1.4.3.9
   H2O + O2 + Phenethylamine -> H2O2 + NH3 + alpha-Tolualdehyde  (cytosol)
   Genes: KMAKEL_01480 or KMAKEL_12490 or KMAKEL_17950 or KMAKEL_21460
   KEGG R02613; MetaNetX MNXR102461

15. 5-Hydroxytryptamine:oxygen oxidoreductase(deaminating)(flavin-containing), EC 1.4.3.4, 1.4.3.9
   H2O + O2 + Serotonin -> H2O2 + NH3 + 5-Hydroxyindoleacetaldehyde  (cytosol)
   Genes: KMAKEL_01480 or KMAKEL_12490 or KMAKEL_17950 or KMAKEL_21460
   KEGG R02908; MetaNetX MNXR95082

16. 5-Hydroxyindoleacetaldehyde:NAD+ oxidoreductase, EC 1.2.1.3, 1.1.1.70
   H2O + NAD + 5-Hydroxyindoleacetaldehyde <-> 2 H+ + NADH + 5-Hydroxyindoleacetate  (cytosol)
   Genes: KMAKEL_18435 or KMAKEL_18440
   KEGG R04903; MetaNetX MNXR109205

17. 4-[(1R)-1-Hydroxy-2-(methylamino)ethyl]-1,2-benzenediol:oxygen oxidoreductase(deaminating)(flavin-containing), EC 1.4.3.4, 1.4.3.9
   H2O + O2 + L-Adrenaline -> H2O2 + 3,4-Dihydroxymandelaldehyde + Methanamine  (cytosol)
   Genes: KMAKEL_01480 or KMAKEL_12490 or KMAKEL_17950 or KMAKEL_21460
   KEGG R02919; MetaNetX MNXR107825

18. 2-Propyn-1-al:NAD+ oxidoreductase, EC 1.2.1.3, 1.1.1.70
   H2O + NAD + 2-Propyn-1-al <-> 2 H+ + NADH + Propynoate  (cytosol)
   Genes: KMAKEL_18435 or KMAKEL_18440
   KEGG R02940; MetaNetX MNXR107839

19. D-Glucuronolactone:NAD+ oxidoreductase, EC 1.2.1.3, 1.1.1.70
   2 H2O + NAD + Glucurone -> 3 H+ + NADH + D-Glucarate  (cytosol)
   Genes: KMAKEL_18435 or KMAKEL_18440
   KEGG R02957; MetaNetX MNXR95753

20. 4-Trimethylammoniobutanal:NAD+ 1-oxidoreductase, EC 1.2.1.3, 1.1.1.70
   H2O + NAD + 4-Trimethylammoniobutanal <-> 2 H+ + NADH + gamma-butyrobetaine  (cytosol)
   Genes: KMAKEL_18435 or KMAKEL_18440
   KEGG R03283; MetaNetX MNXR108074

21. (S)-Methylmalonate semialdehyde:NAD+ oxidoreductase, EC 1.2.1.3, 1.1.1.70
   H2O + NAD + 3-Oxo-2-methylpropanoate <-> 2 H+ + NADH + Methylmalonate  (cytosol)
   Genes: KMAKEL_18435 or KMAKEL_18440

22. N-Acetylputrescine:oxygen oxidoreductase(deaminating)(flavin-containing), EC 1.4.3.4, 1.4.3.9
   H2O + O2 + N-Acetylputrescine -> H2O2 + NH3 + N4-Acetylaminobutanal  (cytosol)
   Genes: KMAKEL_01480 or KMAKEL_12490 or KMAKEL_17950 or KMAKEL_21460
   KEGG R04025; MetaNetX MNXR95900

23. N4-Acetylaminobutanal:NAD+ oxidoreductase, EC 1.2.1.3, 1.1.1.70
   H2O + NAD + N4-Acetylaminobutanal <-> 2 H+ + NADH + 4-Acetamidobutanoate  (cytosol)
   Genes: KMAKEL_18435 or KMAKEL_18440
   KEGG R05050; MetaNetX MNXR101805

24. Imidazole acetaldehyde:NAD+ oxidoreductase, EC 1.2.1.3, 1.1.1.70
   H2O + NAD + Imidazole acetaldehyde <-> 2 H+ + NADH + 4-Imidazoleacetate  (cytosol)
   Genes: KMAKEL_18435 or KMAKEL_18440
   KEGG R04065; MetaNetX MNXR95745

25. 4-(2-Aminoethyl)-1,2-benzenediol:oxygen oxidoreductase(deaminating)(flavin-containing), EC 1.4.3.4, 1.4.3.9
   H2O + O2 + Dopamine -> H2O2 + NH3 + Protocatechuatealdehyde  (cytosol)
   Genes: KMAKEL_01480 or KMAKEL_12490 or KMAKEL_17950 or KMAKEL_21460
   KEGG R04300; MetaNetX MNXR94989

26. 3,4-Dihydroxyphenylacetaldehyde:NAD+ oxidoreductase, EC 1.2.1.3, 1.1.1.70
   H2O + NAD + Protocatechuatealdehyde <-> 2 H+ + NADH + Homoprotocatechuate  (cytosol)
   Genes: KMAKEL_18435 or KMAKEL_18440
   KEGG R03300; MetaNetX MNXR94831

27. 3alpha,7alpha-Dihydroxy-5beta-cholestan-26-al:NAD+ oxidoreductase, EC 1.2.1.3, 1.1.1.70
   H2O + NAD + 3alpha,7alpha-Dihydroxy-5beta-cholestan-26-al <-> 2 H+ + NADH + 3alpha,7alpha-Dihydroxy-5beta-cholestanate  (cytosol)
   Genes: KMAKEL_18435 or KMAKEL_18440
   KEGG R04506; MetaNetX MNXR108934

28. N-Methylhistamine:oxygen oxidoreductase (deaminating) (copper-containing), EC 1.4.3.4, 1.4.3.9
   H2O + O2 + 3-Methylhistamine -> H2O2 + NH3 + Methylimidazoleacetaldehyde  (cytosol)
   Genes: KMAKEL_01480 or KMAKEL_12490 or KMAKEL_17950 or KMAKEL_21460
   KEGG R04674; MetaNetX MNXR109037

29. 3-Methoxytyramine:oxygen oxidoreductase (deaminating) (copper-containing), EC 1.4.3.4, 1.4.3.9
   H2O + O2 + 3-Methoxytyramine -> H2O2 + NH3 + 3-Methoxy-4-hydroxyphenylacetaldehyde  (cytosol)
   Genes: KMAKEL_01480 or KMAKEL_12490 or KMAKEL_17950 or KMAKEL_21460
   KEGG R04890; MetaNetX MNXR94931

30. L-Normetanephrine:oxygen oxidoreductase (deaminating) (copper-containing), EC 1.4.3.4, 1.4.3.9
   H2O + O2 + L-Normetanephrine -> H2O2 + NH3 + 3-Methoxy-4-hydroxyphenylglycolaldehyde  (cytosol)
   Genes: KMAKEL_01480 or KMAKEL_12490 or KMAKEL_17950 or KMAKEL_21460
   KEGG R04893; MetaNetX MNXR109198

31. 3-Methoxy-4-hydroxyphenylglycolaldehyde:NAD+ oxidoreductase, EC 1.2.1.3, 1.1.1.70
   H2O + NAD + 3-Methoxy-4-hydroxyphenylglycolaldehyde <-> 2 H+ + NADH + Vanillylmandelic acid  (cytosol)
   Genes: KMAKEL_18435 or KMAKEL_18440
   KEGG R04891; MetaNetX MNXR109196

32. L-Metanephrine:oxygen oxidoreductase (deaminating) (flavin-containing), EC 1.4.3.4, 1.4.3.9
   H2O + O2 + L-Metanephrine -> H2O2 + Methanamine + 3-Methoxy-4-hydroxyphenylglycolaldehyde  (cytosol)
   Genes: KMAKEL_01480 or KMAKEL_12490 or KMAKEL_17950 or KMAKEL_21460
   KEGG R04894; MetaNetX MNXR109199

33. 3-Hydroxykynurenamine:oxygen oxidoreductase(deaminating)(flavin-containing), EC 1.4.3.4, 1.4.3.9
   O2 + 3-Hydroxykynurenamine -> H2O2 + NH3 + Quinoline-4,8-diol  (cytosol)
   Genes: KMAKEL_01480 or KMAKEL_12490 or KMAKEL_17950 or KMAKEL_21460
   KEGG R04907; MetaNetX MNXR94907

34. 5-Hydroxykynurenamine:oxygen oxidoreductase(deaminating)(flavin-containing), EC 1.4.3.4, 1.4.3.9
   O2 + 5-Hydroxykynurenamine -> H2O2 + NH3 + Quinoline-4,6-diol  (cytosol)
   Genes: KMAKEL_01480 or KMAKEL_12490 or KMAKEL_17950 or KMAKEL_21460

35. Chloroacetaldehyde:NAD+ oxidoreductase, EC 1.2.1.3, 1.1.1.70
   H2O + NAD + 2-Chloroethanal <-> 2 H+ + NADH + Chloroacetic acid  (cytosol)
   Genes: KMAKEL_18435 or KMAKEL_18440
   KEGG R05286; MetaNetX MNXR109457

36. Aldehyde:NAD+ oxidoreductase, EC 1.2.1.3, 1.1.1.70
   H2O + NAD + Perillaldehyde <-> 2 H+ + NADH + Perillic acid  (cytosol)
   Genes: KMAKEL_18435 or KMAKEL_18440
   KEGG R06366; MetaNetX MNXR110183

37. 1-octanal dehydrogenase (NAD+), EC 1.2.1.3, 1.1.1.70
   H2O + NAD + octanal <-> 2 H+ + NADH + octanoate  (cytosol)
   Genes: KMAKEL_18435 or KMAKEL_18440
   MetaNetX MNXR95760

38. didemethylcitalopram:oxygen oxidoreductase(deaminating)(flavin-containing), EC 1.4.3.4, 1.4.3.9
   H2O + O2 + Didemethylcitalopram -> H2O2 + NH3 + Citalopram aldehyde  (cytosol)
   Genes: KMAKEL_01480 or KMAKEL_12490 or KMAKEL_17950 or KMAKEL_21460
   KEGG R08348; MetaNetX MNXR97217

39. Citalopram:oxygen oxidoreductase(deaminating)(flavin-containing), EC 1.4.3.4, 1.4.3.9
   H2O + O2 + Citalopram -> H2O2 + Citalopram aldehyde + (CH3)2NH  (cytosol)
   Genes: KMAKEL_01480 or KMAKEL_12490 or KMAKEL_17950 or KMAKEL_21460
   KEGG R08346; MetaNetX MNXR111897

40. Demethylcitalopram:oxygen oxidoreductase(deaminating)(flavin-containing), EC 1.4.3.4, 1.4.3.9
   H2O + O2 + Demethylcitalopram -> H2O2 + Methanamine + Citalopram aldehyde  (cytosol)
   Genes: KMAKEL_01480 or KMAKEL_12490 or KMAKEL_17950 or KMAKEL_21460
   KEGG R08347; MetaNetX MNXR111898

41. aldehyde dehydrogenase, putative / antiquitin, putative, EC 1.2.1.3, 1.1.1.70
   H2O + NADP + Acetaldehyde -> 2 H+ + NADPH + Acetate  (cytosol)
   Genes: KMAKEL_18435 or KMAKEL_18440

42. 3-Butyn-1-al:NAD+ oxidoreductase, EC 1.2.1.3, 1.1.1.70
   H2O + NAD + 3-Butyn-1-al <-> 2 H+ + NADH + 3-Butynoate  (cytosol)
   Genes: KMAKEL_18435 or KMAKEL_18440

Genes: KMAKEL_18435, KMAKEL_18440, KMAKEL_01480, KMAKEL_12490, KMAKEL_17950, KMAKEL_21460